Fatty acid biosynthesis in Caenorhabditis elegans
Subsystem of mergedModel (LewisLabUCSD/celegans_reconciliation), a genome-scale metabolic model of Caenorhabditis elegans. It holds 3 reactions and 3 genes.

1. Acetyl-CoA:carbon-dioxide ligase (ADP-forming); biotin-carboxyl-carrier-protein:carbon-dioxide ligase (ADP-forming)
   ATP + Acetyl-CoA + Bicarbonate <=> ADP + H+ + Phosphate + Malonyl-CoA  (cytosol)
   Genes: T28F3.5 [WBGene00012131] or pod-2 [WBGene00004076]
   Note: GENE_LIST: pod-2; T28F3.5
Equation: [c] : accoa + atp + hco3 = adp + h + malcoa + pi

2. fatty acid synthetase (palmitate, n-C16:0)
   20 H+ + 14 NADPH + Acetyl-CoA + 7 Malonyl-CoA => 6 H2O + 7 CO2 + 14 NADP+ + 8 CoA + Hexadecanoate (n-C16:0)  (cytosol)
   Genes: fasn-1 [WBGene00009342]
   Note: GENE_LIST: fasn-1
Equation: [c] : accoa + (20) h + (7) malcoa + (14) nadph = (7) co2 + (8) coa + (6) h2o + hdca + (14) nadp

3. fatty acid synthetase (n-C14:0)
   17 H+ + 12 NADPH + Acetyl-CoA + 6 Malonyl-CoA => 5 H2O + 6 CO2 + 12 NADP+ + 7 CoA + tetradecanoate (n-C14:0)  (cytosol)
   Genes: fasn-1 [WBGene00009342]
   Note: GENE_LIST: fasn-1
Equation: [c] : accoa + (17) h + (6) malcoa + (12) nadph = (6) co2 + (7) coa + (5) h2o + (12) nadp + ttdca